One subsystem of P3_B4 (Mvgnu/glyclact), a genome-scale metabolic model of an organism or community that the file does not name: 194 reactions and 214 genes (part 1 of 2).
The model file names no subsystems; reactions are grouped by the subsystem or pathway that their identifiers have in BiGG, VMH, KEGG or MetaCyc, so a group may be only a fragment of its pathway.

1. 2  hydroxymethyl phenol transport inout via proton symport
   2 Hydroxymethyl phenol [extracellular space] + H+ [extracellular space] <-> 2 Hydroxymethyl phenol [cytosol] + H+ [cytosol]

2. 2 Phosphoglycolate transport inout via proton symport
   2-Phosphoglycolate [extracellular space] + H+ [extracellular space] <-> 2-Phosphoglycolate [cytosol] + H+ [cytosol]

3. 3  AMP transport inout via proton symport
   3 AMP [extracellular space] + H+ [extracellular space] -> 3 AMP [cytosol] + H+ [cytosol]

4. 3  CMP transport in via proton symport
   3 CMP [extracellular space] + H+ [extracellular space] -> 3 CMP [cytosol] + H+ [cytosol]

5. 3  UMP transport in via proton symport
   3 UMP [extracellular space] + H+ [extracellular space] -> 3 UMP [cytosol] + H+ [cytosol]

6. N-Acetyl-D-glucosamine transport via PEP:Pyr PTS
   N-Acetyl-D-glucosamine [extracellular space] + Phosphoenolpyruvate [cytosol] -> N-Acetyl-D-glucosamine 6-phosphate [cytosol] + Pyruvate [cytosol]
   Genes: IMMFLOJA_03774 or (IMMFLOJA_01377 and IMMFLOJA_01378 and IMMFLOJA_03812)

7. Galactose transport via PTS
   D-Galactose [extracellular space] + Phosphoenolpyruvate [cytosol] <-> D-Galactose 6-phosphate [cytosol] + Pyruvate [cytosol]

8. Adenosine transport in via proton symport
   Adenosine [extracellular space] + H+ [extracellular space] -> Adenosine [cytosol] + H+ [cytosol]

9. Dipeptide transport via ABC system ala-gln
   Ala-Gln [extracellular space] + ATP [cytosol] + H2O [cytosol] -> ADP [cytosol] + Ala-Gln [cytosol] + H+ [cytosol] + Phosphate [cytosol]
   Genes: IMMFLOJA_05835

10. Dipeptide transport via ABC system ala-gly
   L-alanylglycine [extracellular space] + ATP [cytosol] + H2O [cytosol] -> ADP [cytosol] + L-alanylglycine [cytosol] + H+ [cytosol] + Phosphate [cytosol]
   Genes: IMMFLOJA_05835

11. Dipeptide transport via ABC system ala-his
   Ala-His [extracellular space] + ATP [cytosol] + H2O [cytosol] -> ADP [cytosol] + Ala-His [cytosol] + H+ [cytosol] + Phosphate [cytosol]
   Genes: IMMFLOJA_05835

12. Dipeptide transport via ABC system ala-leu
   Ala-Leu [extracellular space] + ATP [cytosol] + H2O [cytosol] -> ADP [cytosol] + Ala-Leu [cytosol] + H+ [cytosol] + Phosphate [cytosol]
   Genes: IMMFLOJA_05835

13. Dipeptide transport via ABC system ala-thr
   Ala-L-Thr-L [extracellular space] + ATP [cytosol] + H2O [cytosol] -> ADP [cytosol] + Ala-L-Thr-L [cytosol] + H+ [cytosol] + Phosphate [cytosol]
   Genes: IMMFLOJA_05835

14. L-alanine transport via ABC system
   L-Alanine [extracellular space] + ATP [cytosol] + H2O [cytosol] -> ADP [cytosol] + L-Alanine [cytosol] + H+ [cytosol] + Phosphate [cytosol]
   Genes: IMMFLOJA_01486 or IMMFLOJA_03739 or IMMFLOJA_03896 or (IMMFLOJA_00711 and IMMFLOJA_00712 and IMMFLOJA_00713)

15. Arbutin transport via PEPPyr PTS
   Arbutin [extracellular space] + Phosphoenolpyruvate [cytosol] -> Arbutin 6-phosphate [cytosol] + Pyruvate [cytosol]
   Genes: IMMFLOJA_01377 and IMMFLOJA_01378

16. L-aspartate transport via ABC system, EC 3.6.3.21
   L-Aspartate [extracellular space] + ATP [cytosol] + H2O [cytosol] -> ADP [cytosol] + L-Aspartate [cytosol] + H+ [cytosol] + Phosphate [cytosol]
   Genes: IMMFLOJA_01486 or IMMFLOJA_03739 or IMMFLOJA_03896 or (IMMFLOJA_03894 and IMMFLOJA_03896)

17. L aspartate reversible transport via proton symport
   L-Aspartate [extracellular space] + H+ [extracellular space] -> L-Aspartate [cytosol] + H+ [cytosol]
   Genes: IMMFLOJA_00221 or IMMFLOJA_00599

18. Beta Alanine transport in via proton symport
   Beta-Alanine [extracellular space] + H+ [extracellular space] -> Beta-Alanine [cytosol] + H+ [cytosol]
   Genes: IMMFLOJA_04969

19. Biotin ABC transporter
   ATP [cytosol] + Biotin [extracellular space] + H2O [cytosol] -> ADP [cytosol] + Biotin [cytosol] + H+ [cytosol] + Phosphate [cytosol]
   Genes: IMMFLOJA_01274 and IMMFLOJA_05162 and IMMFLOJA_05163 and IMMFLOJA_05164

20. Butanesulfonate transport via ABC system
   ATP [cytosol] + Butanesulfonate [extracellular space] + H2O [cytosol] -> ADP [cytosol] + Butanesulfonate [cytosol] + H+ [cytosol] + Phosphate [cytosol]
   Genes: IMMFLOJA_03137 and IMMFLOJA_03138 and IMMFLOJA_03139

21. Cadmium transport out via ABC system, EC 3.6.3.3, 3.6.3.46
   ATP [cytosol] + Cadmium [cytosol] + H2O [cytosol] -> ADP [cytosol] + Cadmium [extracellular space] + H+ [cytosol] + Phosphate [cytosol]
   Genes: IMMFLOJA_02823 or IMMFLOJA_03841

22. Cadminum transport out via antiport
   Cadmium [cytosol] + H+ [extracellular space] + Potassium [extracellular space] -> Cadmium [extracellular space] + H+ [cytosol] + Potassium [cytosol]
   Genes: IMMFLOJA_00502

23. Potassium transport via uniport (facilitated diffusion)
   Potassium [extracellular space] <-> Potassium [cytosol]
   Genes: IMMFLOJA_05753

24. Choline transport via ABC system
   ATP [cytosol] + Choline [extracellular space] + H2O [cytosol] -> ADP [cytosol] + Choline [cytosol] + H+ [cytosol] + Phosphate [cytosol]
   Genes: IMMFLOJA_01859 or IMMFLOJA_03338 or (IMMFLOJA_02649 and IMMFLOJA_04297)

25. Choline sulfate transport in via ABC system
   ATP [cytosol] + Choline sulfate [extracellular space] + H2O [cytosol] -> ADP [cytosol] + Choline sulfate [cytosol] + H+ [cytosol] + Phosphate [cytosol]
   Genes: IMMFLOJA_01859

26. L-carnitine transport via ABC system
   ATP [cytosol] + L-Carnitine [extracellular space] + H2O [cytosol] -> ADP [cytosol] + L-Carnitine [cytosol] + H+ [cytosol] + Phosphate [cytosol]
   Genes: IMMFLOJA_01859

27. Chromate transport out via proton antiport
   Chromate [cytosol] + H+ [extracellular space] -> Chromate [extracellular space] + H+ [cytosol]

28. Crotonobetaine transport in via ABC system
   ATP [cytosol] + Crotonobetaine [extracellular space] + H2O [cytosol] -> ADP [cytosol] + Crotonobetaine [cytosol] + H+ [cytosol] + Phosphate [cytosol]
   Genes: IMMFLOJA_01859 or IMMFLOJA_02222

29. L-cysteine transport via ABC system, EC 3.6.3.21
   ATP [cytosol] + L-Cysteine [extracellular space] + H2O [cytosol] -> ADP [cytosol] + L-Cysteine [cytosol] + H+ [cytosol] + Phosphate [cytosol]
   Genes: IMMFLOJA_01486 or IMMFLOJA_03739 or IMMFLOJA_03896 or (IMMFLOJA_02685 and IMMFLOJA_03896)

30. Cytidine transport in via proton symport
   Cytidine [extracellular space] + H+ [extracellular space] -> Cytidine [cytosol] + H+ [cytosol]
   Genes: IMMFLOJA_00682 or IMMFLOJA_03075 or IMMFLOJA_03687 or IMMFLOJA_04776

31. D-alanine transport via proton symport
   D-Alanine [extracellular space] + H+ [extracellular space] -> D-Alanine [cytosol] + H+ [cytosol]
   Genes: IMMFLOJA_00792 or IMMFLOJA_01077 or IMMFLOJA_02862 or IMMFLOJA_04774

32. Dodecanoate transport via proton symport
   Dodecanoate (n-C12:0) [periplasm] + H+ [periplasm] -> Dodecanoate (n-C12:0) [cytosol] + H+ [cytosol]

33. Dextrin transport in via proton symport
   Dextrin [extracellular space] + H+ [extracellular space] -> Dextrin [cytosol] + H+ [cytosol]

34. Dipeptide transport via ABC system  ala asp
   Ala L asp L [extracellular space] + ATP [cytosol] + H2O [cytosol] -> ADP [cytosol] + Ala L asp L [cytosol] + H+ [cytosol] + Phosphate [cytosol]
   Genes: IMMFLOJA_05835 or (IMMFLOJA_05067 and IMMFLOJA_05070 and IMMFLOJA_05071 and IMMFLOJA_05669)

35. Dipeptide transport via ABC system  gly glu
   ATP [cytosol] + Gly glu L [extracellular space] + H2O [cytosol] -> ADP [cytosol] + Gly glu L [cytosol] + H+ [cytosol] + Phosphate [cytosol]
   Genes: IMMFLOJA_05835 or (IMMFLOJA_05067 and IMMFLOJA_05070 and IMMFLOJA_05071 and IMMFLOJA_05669)

36. Dipeptide transport via ABC system  met ala
   ATP [cytosol] + H2O [cytosol] + Met L ala L C8H16N2O3S [extracellular space] -> ADP [cytosol] + H+ [cytosol] + Met L ala L C8H16N2O3S [cytosol] + Phosphate [cytosol]
   Genes: IMMFLOJA_05835 or (IMMFLOJA_05067 and IMMFLOJA_05070 and IMMFLOJA_05071 and IMMFLOJA_05669)

37. Dipeptide transport via ABC system  gly asp
   ATP [cytosol] + Gly asp L [extracellular space] + H2O [cytosol] -> ADP [cytosol] + Gly asp L [cytosol] + H+ [cytosol] + Phosphate [cytosol]
   Genes: IMMFLOJA_05835 or (IMMFLOJA_05067 and IMMFLOJA_05070 and IMMFLOJA_05071 and IMMFLOJA_05669)

38. Dipeptide transport via ABC system  gly pro L
   ATP [cytosol] + Gly pro L C7H12N2O3 [extracellular space] + H2O [cytosol] -> ADP [cytosol] + Gly pro L C7H12N2O3 [cytosol] + H+ [cytosol] + Phosphate [cytosol]
   Genes: IMMFLOJA_05835 or (IMMFLOJA_05067 and IMMFLOJA_05070 and IMMFLOJA_05071 and IMMFLOJA_05669)

39. Dipeptide transport via ABC system  cgly
   ATP [cytosol] + Cys Gly [extracellular space] + H2O [cytosol] -> ADP [cytosol] + Cys Gly [cytosol] + H+ [cytosol] + Phosphate [cytosol]
   Genes: IMMFLOJA_05835 or (IMMFLOJA_05067 and IMMFLOJA_05070 and IMMFLOJA_05071 and IMMFLOJA_05669)

40. Dipeptide transport via ABC system  ala glu
   Ala L glu L [extracellular space] + ATP [cytosol] + H2O [cytosol] -> ADP [cytosol] + Ala L glu L [cytosol] + H+ [cytosol] + Phosphate [cytosol]
   Genes: IMMFLOJA_05835 or (IMMFLOJA_05067 and IMMFLOJA_05070 and IMMFLOJA_05071 and IMMFLOJA_05669)

41. Dipeptide transport via ABC system  gly asn
   ATP [cytosol] + Gly asn L [extracellular space] + H2O [cytosol] -> ADP [cytosol] + Gly asn L [cytosol] + H+ [cytosol] + Phosphate [cytosol]
   Genes: IMMFLOJA_05835 or (IMMFLOJA_05067 and IMMFLOJA_05070 and IMMFLOJA_05071 and IMMFLOJA_05669)

42. D-serine transport via proton symport
   H+ [extracellular space] + D-Serine [extracellular space] -> H+ [cytosol] + D-Serine [cytosol]
   Genes: IMMFLOJA_01077

43. Ethanesulfonate transport via ABC system
   ATP [cytosol] + Ethanesulfonate [extracellular space] + H2O [cytosol] -> ADP [cytosol] + Ethanesulfonate [cytosol] + H+ [cytosol] + Phosphate [cytosol]
   Genes: IMMFLOJA_03137 and IMMFLOJA_03138 and IMMFLOJA_03139

44. Iron (II) transport via ABC system
   ATP [cytosol] + Fe2+ [extracellular space] + H2O [cytosol] -> ADP [cytosol] + Fe2+ [cytosol] + H+ [cytosol] + Phosphate [cytosol]
   Genes: IMMFLOJA_01774 or IMMFLOJA_02947 or IMMFLOJA_04328 or IMMFLOJA_04329 or IMMFLOJA_04736 or IMMFLOJA_04737 or IMMFLOJA_04738 or IMMFLOJA_04983 or (IMMFLOJA_01698 and IMMFLOJA_04983) or (IMMFLOJA_04984 and IMMFLOJA_04985 and IMMFLOJA_04986)

45. Iron (III) transport via ABC system, EC 3.6.3.30
   ATP [cytosol] + Iron (Fe3+) [extracellular space] + H2O [cytosol] -> ADP [cytosol] + Iron (Fe3+) [cytosol] + H+ [cytosol] + Phosphate [cytosol]
   Genes: IMMFLOJA_00108 or IMMFLOJA_01698 or IMMFLOJA_02649 or (IMMFLOJA_01698 and IMMFLOJA_02649)

46. Iron  III  dicitrate transport via ABC system
   ATP [cytosol] + 2 Citrate [extracellular space] + Iron (Fe3+) [extracellular space] + H2O [cytosol] -> ADP [cytosol] + 2 Citrate [cytosol] + Iron (Fe3+) [cytosol] + H+ [cytosol] + Phosphate [cytosol]
   Genes: IMMFLOJA_02841 and IMMFLOJA_02842 and IMMFLOJA_02843

47. Formate transport in via proton symport
   Formate [extracellular space] + H+ [extracellular space] -> Formate [cytosol] + H+ [cytosol]
   Genes: IMMFLOJA_01213

48. D-fructose transport via PEP:Pyr PTS
   D-Fructose [extracellular space] + Phosphoenolpyruvate [cytosol] -> D-Fructose 1-phosphate [cytosol] + Pyruvate [cytosol]
   Genes: IMMFLOJA_03774 or IMMFLOJA_04962 or (IMMFLOJA_01377 and IMMFLOJA_01378) or (IMMFLOJA_01377 and IMMFLOJA_01378 and IMMFLOJA_04962)

49. Fumarate reversible transport via symport
   Fumarate [extracellular space] + H+ [extracellular space] -> Fumarate [cytosol] + H+ [cytosol]
   Genes: IMMFLOJA_01234

50. D-galactonate transport via proton symport, reversible
   D-Galactonate [extracellular space] + H+ [extracellular space] -> D-Galactonate [cytosol] + H+ [cytosol]
   Genes: IMMFLOJA_00622

51. Galactomannan transport via ABC system
   ATP [cytosol] + Galactomannan(n=4 repeat units mannose, alpha-1,4 man) [extracellular space] + H2O [cytosol] -> ADP [cytosol] + Galactomannan(n=4 repeat units mannose, alpha-1,4 man) [cytosol] + H+ [cytosol] + Phosphate [cytosol]
   Genes: IMMFLOJA_05032 and IMMFLOJA_05668

52. Galactomannan transport via ABC system
   ATP [cytosol] + Galactomannan(n=6 repeat units mannose, alpha-1,4 man) [extracellular space] + H2O [cytosol] -> ADP [cytosol] + Galactomannan(n=6 repeat units mannose, alpha-1,4 man) [cytosol] + H+ [cytosol] + Phosphate [cytosol]
   Genes: IMMFLOJA_05032 and IMMFLOJA_05668

53. Galactitol transport via PEP:Pyr PTS
   Galactitol [extracellular space] + Phosphoenolpyruvate [cytosol] -> Galactitol 1-phosphate [cytosol] + Pyruvate [cytosol]
   Genes: IMMFLOJA_03774

54. D-galacturonate transport via proton symport, reversible
   D-Galacturonate [extracellular space] + H+ [extracellular space] -> D-Galacturonate [cytosol] + H+ [cytosol]
   Genes: IMMFLOJA_04245

55. D-glucosamine transport via PEP:Pyr PTS
   D-Glucosamine [extracellular space] + Phosphoenolpyruvate [cytosol] -> D-Glucosamine 6-phosphate [cytosol] + Pyruvate [cytosol]
   Genes: IMMFLOJA_01377 and IMMFLOJA_01378

56. Glucomannan transport via ABC system
   ATP [cytosol] + Glucomannan (n=4 repeat units, glc beta-1,4 man) [extracellular space] + H2O [cytosol] -> ADP [cytosol] + Glucomannan (n=4 repeat units, glc beta-1,4 man) [cytosol] + H+ [cytosol] + Phosphate [cytosol]
   Genes: IMMFLOJA_05032 and IMMFLOJA_05668

57. Glucomannan transport via ABC system
   ATP [cytosol] + Glucomannan (n=6 repeat units, glc beta-1,4 man) [extracellular space] + H2O [cytosol] -> ADP [cytosol] + Glucomannan (n=6 repeat units, glc beta-1,4 man) [cytosol] + H+ [cytosol] + Phosphate [cytosol]
   Genes: IMMFLOJA_05032 and IMMFLOJA_05668

58. D gluconate transport via proton symport
   D Gluconate [extracellular space] + H+ [extracellular space] -> D Gluconate [cytosol] + H+ [cytosol]

59. D-glucuronate transport via proton symport, reversible
   D-Glucuronate [extracellular space] + H+ [extracellular space] -> D-Glucuronate [cytosol] + H+ [cytosol]
   Genes: IMMFLOJA_04245

60. D-glucose transport via ABC system, EC 3.6.3.17
   ATP [cytosol] + D-Glucose [extracellular space] + H2O [cytosol] -> ADP [cytosol] + D-Glucose [cytosol] + H+ [cytosol] + Phosphate [cytosol]
   Genes: IMMFLOJA_02792 and IMMFLOJA_02793

61. D-glucose transport via PEP:Pyr PTS
   D-Glucose [extracellular space] + Phosphoenolpyruvate [cytosol] -> D-Glucose 6-phosphate [cytosol] + Pyruvate [cytosol]
   Genes: IMMFLOJA_03774 or IMMFLOJA_03883 or (IMMFLOJA_02046 and IMMFLOJA_03883) or (IMMFLOJA_01377 and IMMFLOJA_01378 and IMMFLOJA_01379)

62. L-glutamine transport via ABC system, EC 3.6.3.21
   ATP [cytosol] + L-Glutamine [extracellular space] + H2O [cytosol] -> ADP [cytosol] + L-Glutamine [cytosol] + H+ [cytosol] + Phosphate [cytosol]
   Genes: IMMFLOJA_01486 or IMMFLOJA_03739 or IMMFLOJA_03896 or (IMMFLOJA_00873 and IMMFLOJA_00874) or (IMMFLOJA_03894 and IMMFLOJA_03896) or (IMMFLOJA_04391 and IMMFLOJA_04392 and IMMFLOJA_04393) or (IMMFLOJA_02863 and IMMFLOJA_02864 and IMMFLOJA_02865 and IMMFLOJA_02866)

63. L-glutamate transport via ABC system, EC 3.6.3.21
   ATP [cytosol] + L-Glutamate [extracellular space] + H2O [cytosol] -> ADP [cytosol] + L-Glutamate [cytosol] + H+ [cytosol] + Phosphate [cytosol]
   Genes: IMMFLOJA_01486 or IMMFLOJA_03739 or IMMFLOJA_03894 or IMMFLOJA_03896 or (IMMFLOJA_03894 and IMMFLOJA_03896)

64. L glutamate transport via proton symport  reversible
   L-Glutamate [extracellular space] + H+ [extracellular space] -> L-Glutamate [cytosol] + H+ [cytosol]
   Genes: IMMFLOJA_00221 or IMMFLOJA_00599 or IMMFLOJA_03707

65. Na+/glutamate symport
   L-Glutamate [extracellular space] + Sodium [extracellular space] -> L-Glutamate [cytosol] + Sodium [cytosol]
   Genes: IMMFLOJA_00221 or IMMFLOJA_00599 or IMMFLOJA_01575

66. Glycerol 3 phosphate transport in via proton symport
   Glycerol 3-phosphate [extracellular space] + H+ [extracellular space] -> Glycerol 3-phosphate [cytosol] + H+ [cytosol]
   Genes: IMMFLOJA_02891

67. Glycine betaine transport via ABC system
   ATP [cytosol] + Glycine betaine [extracellular space] + H2O [cytosol] -> ADP [cytosol] + Glycine betaine [cytosol] + H+ [cytosol] + Phosphate [cytosol]
   Genes: IMMFLOJA_01859 or IMMFLOJA_02222 or IMMFLOJA_06001 or (IMMFLOJA_02649 and IMMFLOJA_04297) or (IMMFLOJA_04199 and IMMFLOJA_04200)

68. Glycine betaine transport via proton symport, reversible
   Glycine betaine [extracellular space] + H+ [extracellular space] -> Glycine betaine [cytosol] + H+ [cytosol]
   Genes: IMMFLOJA_02779 or IMMFLOJA_03683

69. Sn-Glycerol 3-phosphate transport via ABC system, EC 3.6.3.20
   ATP [cytosol] + Glycerol 3-phosphate [extracellular space] + H2O [cytosol] -> ADP [cytosol] + Glycerol 3-phosphate [cytosol] + H+ [cytosol] + Phosphate [cytosol]
   Genes: IMMFLOJA_02794 or (IMMFLOJA_02793 and IMMFLOJA_02794 and IMMFLOJA_02795)

70. Glycerol-3-phosphate : phosphate antiporter
   Glycerol 3-phosphate [extracellular space] + Phosphate [cytosol] -> Glycerol 3-phosphate [cytosol] + Phosphate [extracellular space]
   Genes: IMMFLOJA_03665

71. Gly-Cys ABC transporters
   ATP [cytosol] + Gly-Cys [extracellular space] + H2O [cytosol] -> ADP [cytosol] + Gly-Cys [cytosol] + Phosphate [cytosol]
   Genes: IMMFLOJA_05835

72. Dipeptide transport via ABC system gly-gln
   ATP [cytosol] + Gly-Gln [extracellular space] + H2O [cytosol] -> ADP [cytosol] + Gly-Gln [cytosol] + H+ [cytosol] + Phosphate [cytosol]
   Genes: IMMFLOJA_05835

73. Tripeptide transport
   ATP [cytosol] + Glycine-glycine-glutamine tripeptide [extracellular space] + H2O [cytosol] -> ADP [cytosol] + Glycine-glycine-glutamine tripeptide [cytosol] + H+ [cytosol] + Phosphate [cytosol]
   Genes: IMMFLOJA_05835

74. Gly-Leu ABC transporters
   ATP [cytosol] + Gly-Leu [extracellular space] + H2O [cytosol] -> ADP [cytosol] + Gly-Leu [cytosol] + Phosphate [cytosol]
   Genes: IMMFLOJA_05835

75. Dipeptide transport via ABC system gly-met
   ATP [cytosol] + Gly-Met [extracellular space] + H2O [cytosol] -> ADP [cytosol] + Gly-Met [cytosol] + H+ [cytosol] + Phosphate [cytosol]
   Genes: IMMFLOJA_05835

76. Gly-Phe ABC transporters
   ATP [cytosol] + Gly-Phe [extracellular space] + H2O [cytosol] -> ADP [cytosol] + Gly-Phe [cytosol] + Phosphate [cytosol]
   Genes: IMMFLOJA_05835

77. Gly-Try ABC transporters
   ATP [cytosol] + Gly-Tyr [extracellular space] + H2O [cytosol] -> ADP [cytosol] + Gly-Tyr [cytosol] + Phosphate [cytosol]
   Genes: IMMFLOJA_05835

78. GMP transport inout via proton symport
   GMP [extracellular space] + H+ [extracellular space] -> GMP [cytosol] + H+ [cytosol]

79. Glutathione transport
   ATP [cytosol] + Reduced glutathione [extracellular space] + H2O [cytosol] -> ADP [cytosol] + Reduced glutathione [cytosol] + H+ [cytosol] + Phosphate [cytosol]
   Genes: IMMFLOJA_05671 or (IMMFLOJA_02685 and IMMFLOJA_03896) or (IMMFLOJA_03894 and IMMFLOJA_03896)

80. H2s transport (diffusion)
   Hydrogen sulfide [cytosol] <-> Hydrogen sulfide [extracellular space]
   Genes: none (spontaneous)

81. Bicarbonate transport via ABC
   ATP [cytosol] + H2O [cytosol] + Bicarbonate [extracellular space] -> ADP [cytosol] + H+ [cytosol] + Bicarbonate [cytosol] + Phosphate [cytosol]

82. Heme transport via ABC system, EC 3.6.3.41
   ATP [cytosol] + H2O [cytosol] + Protoheme [extracellular space] -> ADP [cytosol] + H+ [cytosol] + Protoheme [cytosol] + Phosphate [cytosol]
   Genes: (IMMFLOJA_01698 and IMMFLOJA_01870 and IMMFLOJA_01872) or (IMMFLOJA_01868 and IMMFLOJA_01869 and IMMFLOJA_01870 and IMMFLOJA_01872)

83. Hexanesulfonate transport via ABC system
   ATP [cytosol] + H2O [cytosol] + Hexanesulfonate [extracellular space] -> ADP [cytosol] + H+ [cytosol] + Hexanesulfonate [cytosol] + Phosphate [cytosol]
   Genes: IMMFLOJA_03137 and IMMFLOJA_03138 and IMMFLOJA_03139

84. L-histidine transport via ABC system, EC 3.6.3.21
   ATP [cytosol] + H2O [cytosol] + L-Histidine [extracellular space] -> ADP [cytosol] + H+ [cytosol] + L-Histidine [cytosol] + Phosphate [cytosol]
   Genes: IMMFLOJA_01486 or IMMFLOJA_03739 or IMMFLOJA_03896

85. L histidine reversible transport via proton symport
   H+ [extracellular space] + L-Histidine [extracellular space] -> H+ [cytosol] + L-Histidine [cytosol]
   Genes: IMMFLOJA_02867 or IMMFLOJA_02937

86. Hydroxymethl pyrimidine phosphate ABC transport
   4-Amino-5-hydroxymethyl-2-methylpyrimidine [extracellular space] + ATP [cytosol] + H2O [cytosol] -> 4-Amino-5-hydroxymethyl-2-methylpyrimidine [cytosol] + ADP [cytosol] + H+ [cytosol] + Phosphate [cytosol]
   Genes: IMMFLOJA_03957 or IMMFLOJA_03958 or (IMMFLOJA_03957 and IMMFLOJA_03958)

87. Ydroxyphenylacetate transport in via proton symporter
   4-Hydroxyphenylacetate [extracellular space] + H+ [extracellular space] -> 4-Hydroxyphenylacetate [cytosol] + H+ [cytosol]

88. Hydroquinone transport inout via proton symport
   H+ [extracellular space] + Hydroquinone [extracellular space] <-> H+ [cytosol] + Hydroquinone [cytosol]

89. L-isoleucine transport via ABC system
   ATP [cytosol] + H2O [cytosol] + L-Isoleucine [extracellular space] -> ADP [cytosol] + H+ [cytosol] + L-Isoleucine [cytosol] + Phosphate [cytosol]
   Genes: IMMFLOJA_01486 or IMMFLOJA_03739 or IMMFLOJA_03896 or (IMMFLOJA_00711 and IMMFLOJA_00712 and IMMFLOJA_00713)

90. L isoleucine reversible transport via proton symport
   H+ [extracellular space] + L-Isoleucine [extracellular space] -> H+ [cytosol] + L-Isoleucine [cytosol]
   Genes: IMMFLOJA_01873 or IMMFLOJA_02923 or IMMFLOJA_06141 or (IMMFLOJA_06140 and IMMFLOJA_06142)

91. Inositol transport in via ABC transport
   ATP [cytosol] + H2O [cytosol] + Myo-Inositol [extracellular space] -> ADP [cytosol] + H+ [cytosol] + Myo-Inositol [cytosol] + Phosphate [cytosol]
   Genes: IMMFLOJA_00482

92. Inosine transport in via proton symport
   H+ [extracellular space] + Inosine [extracellular space] -> H+ [cytosol] + Inosine [cytosol]
   Genes: IMMFLOJA_04776

93. Isethionate transport via ABC system
   ATP [cytosol] + H2O [cytosol] + Isethionate [extracellular space] -> ADP [cytosol] + H+ [cytosol] + Isethionate [cytosol] + Phosphate [cytosol]
   Genes: IMMFLOJA_03137 and IMMFLOJA_03138 and IMMFLOJA_03139

94. Potassium ABC transporter, EC 3.6.3.10, 3.6.3.12
   ATP [cytosol] + H2O [cytosol] + Potassium [extracellular space] -> ADP [cytosol] + H+ [cytosol] + Potassium [cytosol] + Phosphate [cytosol]
   Genes: IMMFLOJA_04484 and IMMFLOJA_04485 and IMMFLOJA_04486

Subsystem: Transport